One subsystem of model (SysBioChalmers/EnzymeConstrained_humanModels), a genome-scale metabolic model of Homo sapiens: 67 reactions and 6 genes.

- AMP + butyryl-CoA + PPi ⇌ ATP + butyrate + CoA in the cytosol. Carboxylic Acid:Coa Ligase (AMP-Forming) (EC 6.2.1.2), encoded by ACSM3.
- AMP + pentanoyl-CoA + PPi ⇌ ATP + CoA + valeric acid in the cytosol. Butyrate Coenzyme A Ligase (EC 6.2.1.2), encoded by ACSM3.
- AMP + hexanoyl-CoA + PPi ⇌ ATP + CoA + hexanoic acid in the cytosol. Butyrate Coenzyme A Ligase (EC 6.2.1.2), encoded by ACSM3.
- AMP + heptanoyl-CoA + PPi ⇌ ATP + CoA + heptylic acid in the cytosol. Butyrate Coenzyme A Ligase (EC 6.2.1.2), encoded by ACSM3.
- AMP + octanoyl-CoA + PPi ⇌ ATP + CoA + octanoic acid in the cytosol. HMR_0174 (EC 6.2.1.2), encoded by ACSM3.
- AMP + nonanoyl-CoA + PPi ⇌ ATP + CoA + nonanoic acid in the cytosol. Butyrate Coenzyme A Ligase (EC 6.2.1.2), encoded by ACSM3.
- AMP + decanoyl-CoA + PPi ⇌ ATP + CoA + decanoic acid in the cytosol. Butyrate Coenzyme A Ligase (EC 6.2.1.2), encoded by ACSM3.
- AMP + PPi + undecanoyl-CoA ⇌ ATP + CoA + undecylic acid in the cytosol. Butyrate Coenzyme A Ligase (EC 6.2.1.2), encoded by ACSM3.
- AMP + lauroyl-CoA + PPi ⇌ ATP + CoA + lauric acid in the cytosol. Long-Chain-Fatty-Acid Coenzyme A Ligase (EC 6.2.1.3), encoded by ACSL4 or ACSL3 or ACSL1 or ACSL5.
- AMP + PPi + tridecanoyl-CoA ⇌ ATP + CoA + tridecylic acid in the cytosol. Long-Chain-Fatty-Acid Coenzyme A Ligase (EC 6.2.1.3), encoded by ACSL4 or ACSL3 or ACSL1 or ACSL5.
- AMP + myristoyl-CoA + PPi ⇌ ATP + CoA + myristic acid in the cytosol. HMR_0196 (EC 6.2.1.3), encoded by ACSL4 or ACSL3 or ACSL1 or ACSL5.
- (9E)-tetradecenoic acid + ATP + CoA ⇌ (9E)-tetradecenoyl-CoA + AMP + PPi in the cytosol. Long-Chain-Fatty-Acid Coenzyme A Ligase (EC 6.2.1.3), encoded by ACSL4 or ACSL3 or ACSL1 or ACSL5.
- (7Z)-tetradecenoic acid + ATP + CoA ⇌ (7Z)-tetradecenoyl-CoA + AMP + PPi in the cytosol. Long-Chain-Fatty-Acid Coenzyme A Ligase (EC 6.2.1.3), encoded by ACSL4 or ACSL3 or ACSL1 or ACSL5.
- 5-tetradecenoyl-CoA + AMP + PPi ⇌ ATP + CoA + physeteric acid in the cytosol. Long-Chain-Fatty-Acid Coenzyme A Ligase (EC 6.2.1.3), encoded by ACSL4 or ACSL3 or ACSL1 or ACSL5.
- AMP + pentadecanoyl-CoA + PPi ⇌ ATP + CoA + pentadecylic acid in the cytosol. HMR_0213 (EC 6.2.1.3), encoded by ACSL4 or ACSL3 or ACSL1 or ACSL5.
- AMP + palmitoyl-CoA + PPi ⇌ ATP + CoA + palmitate in the cytosol. HMR_0217 (EC 6.2.1.3), encoded by ACSL4 or ACSL3 or ACSL1 or ACSL5. PMID 8584017, 10548543, 17379924, 17681178.
- AMP + palmitoleoyl-CoA + PPi ⇌ ATP + CoA + palmitolate in the cytosol. HMR_0226 (EC 6.2.1.3), encoded by ACSL4 or ACSL3 or ACSL1 or ACSL5. PMID 8584017, 9784915, 10479480.
- 7-hexadecenoyl-CoA + AMP + PPi ⇌ 7-palmitoleic acid + ATP + CoA in the cytosol. Long-Chain-Fatty-Acid Coenzyme A Ligase (EC 6.2.1.3), encoded by ACSL4 or ACSL3 or ACSL1 or ACSL5.
- AMP + heptadecanoyl-CoA + PPi ⇌ ATP + CoA + margaric acid in the cytosol. HMR_0237 (EC 6.2.1.3), encoded by ACSL4 or ACSL3 or ACSL1 or ACSL5.
- (10Z)-heptadecenoic acid + ATP + CoA ⇌ (10Z)-heptadecenoyl-CoA + AMP + PPi in the cytosol. Long-Chain-Fatty-Acid Coenzyme A Ligase (EC 6.2.1.3), encoded by ACSL4 or ACSL3 or ACSL1 or ACSL5.
- 9-heptadecenoyl-CoA + AMP + PPi ⇌ 9-heptadecylenic acid + ATP + CoA in the cytosol. Long-Chain-Fatty-Acid Coenzyme A Ligase (EC 6.2.1.3), encoded by ACSL4 or ACSL3 or ACSL1 or ACSL5.
- AMP + PPi + stearoyl-CoA ⇌ ATP + CoA + stearate in the cytosol. HMR_0249 (EC 6.2.1.3), encoded by ACSL4 or ACOT2 or ACSL3 or ACSL1 or ACSL5. PMID 8584017.
- (13Z)-octadecenoic acid + ATP + CoA ⇌ (13Z)-octadecenoyl-CoA + AMP + PPi in the cytosol. Long-Chain-Fatty-Acid Coenzyme A Ligase (EC 6.2.1.3), encoded by ACSL4 or ACSL3 or ACSL1 or ACSL5.
- (13Z)-octadecenoyl-CoA + AMP + PPi ⇌ (7Z)-octadecenoic acid + ATP + CoA in the cytosol. Long-Chain-Fatty-Acid Coenzyme A Ligase (EC 6.2.1.3), encoded by ACSL4 or ACSL3 or ACSL1 or ACSL5.
- AMP + cis-vaccenoyl-CoA + PPi ⇌ ATP + cis-vaccenic acid + CoA in the cytosol. HMR_0259 (EC 6.2.1.3), encoded by ACSL4 or ACSL3 or ACSL1 or ACSL5.
- ATP + CoA + oleate → AMP + oleoyl-CoA + PPi in the cytosol. HMR_0263 (EC 6.2.1.3), encoded by ACSL4 or ACSL3 or ACSL1 or ACSL5. PMID 8584017.
- (9E)-octadecenoyl-CoA + AMP + PPi ⇌ ATP + CoA + elaidate in the cytosol. Long-Chain-Fatty-Acid Coenzyme A Ligase (EC 6.2.1.3), encoded by ACSL4 or ACSL3 or ACSL1 or ACSL5.
- (6Z,9Z)-octadecadienoic acid + ATP + CoA ⇌ (6Z,9Z)-octadecadienoyl-CoA + AMP + PPi in the cytosol. HMR_0275 (EC 6.2.1.3), encoded by ACSL4 or ACSL3 or ACSL1 or ACSL5.
- AMP + nonadecanoyl-CoA + PPi ⇌ ATP + CoA + nonadecylic acid in the cytosol. Long-Chain-Fatty-Acid Coenzyme A Ligase (EC 6.2.1.3), encoded by ACSL4 or ACSL3 or ACSL1 or ACSL5.
- AMP + eicosanoyl-CoA + PPi ⇌ ATP + CoA + eicosanoate in the cytosol. HMR_0283 (EC 6.2.1.3), encoded by ACSL4 or ACSL3 or ACSL1 or ACSL5.
- (13Z)-eicosenoic acid + ATP + CoA ⇌ (13Z)-eicosenoyl-CoA + AMP + PPi in the cytosol. Long-Chain-Fatty-Acid Coenzyme A Ligase (EC 6.2.1.3), encoded by ACSL4 or ACSL3 or ACSL1 or ACSL5.
- (11Z)-eicosenoyl-CoA + AMP + PPi ⇌ ATP + cis-gondoic acid + CoA in the cytosol. Long-Chain-Fatty-Acid Coenzyme A Ligase (EC 6.2.1.3), encoded by ACSL4 or ACSL3 or ACSL1 or ACSL5.
- 9-eicosenoic acid + ATP + CoA ⇌ 9-eicosenoyl-CoA + AMP + PPi in the cytosol. Long-Chain-Fatty-Acid Coenzyme A Ligase (EC 6.2.1.3), encoded by ACSL4 or ACSL3 or ACSL1 or ACSL5.
- (8Z,11Z)-eicosadienoyl-CoA + AMP + PPi ⇌ 8,11-eicosadienoic acid + ATP + CoA in the cytosol. Long-Chain-Fatty-Acid Coenzyme A Ligase (EC 6.2.1.3), encoded by ACSL4 or ACSL3 or ACSL1 or ACSL5.
- (5Z,8Z,11Z)-eicosatrienoyl-CoA + AMP + H+ + PPi ⇌ ATP + CoA + mead acid in the cytosol. Long-Chain-Fatty-Acid Coenzyme A Ligase (EC 6.2.1.3), encoded by ACSL4 or ACSL3 or ACSL1 or ACSL5.
- AMP + heneicosanoyl-CoA + PPi ⇌ ATP + CoA + henicosanoic acid in the cytosol. Long-Chain-Fatty-Acid Coenzyme A Ligase (EC 6.2.1.3), encoded by ACSL4 or ACSL3 or ACSL1 or ACSL5.
- AMP + docosanoyl-CoA + PPi ⇌ ATP + behenic acid + CoA in the cytosol. HMR_0313 (EC 6.2.1.3), encoded by ACSL4 or ACSL3 or ACSL1 or ACSL5.
- (13Z)-docosenoyl-CoA + AMP + PPi ⇌ ATP + cis-erucic acid + CoA in the cytosol. Long-Chain-Fatty-Acid Coenzyme A Ligase (EC 6.2.1.3), encoded by ACSL4 or ACSL3 or ACSL1 or ACSL5.
- (11Z)-docosenoyl-CoA + AMP + PPi ⇌ ATP + cis-cetoleic acid + CoA in the cytosol. Long-Chain-Fatty-Acid Coenzyme A Ligase (EC 6.2.1.3), encoded by ACSL4 or ACSL3 or ACSL1 or ACSL5.
- AMP + PPi + tricosanoyl-CoA ⇌ ATP + CoA + tricosanoic acid in the cytosol. Long-Chain-Fatty-Acid Coenzyme A Ligase (EC 6.2.1.3), encoded by ACSL4 or ACSL3 or ACSL1 or ACSL5.
- AMP + PPi + tetracosanoyl-CoA ⇌ ATP + CoA + lignocerate in the cytosol. HMR_0331 (EC 6.2.1.3), encoded by ACSL4 or ACSL3 or ACSL1 or ACSL5.
- (15Z)-tetracosenoyl-CoA + AMP + PPi ⇌ ATP + CoA + nervonic acid in the cytosol. HMR_0337 (EC 6.2.1.3), encoded by ACSL4 or ACSL3 or ACSL1 or ACSL5.
- AMP + hexacosanoyl-CoA + PPi ⇌ ATP + cerotic acid + CoA in the cytosol. HMR_0341 (EC 6.2.1.3), encoded by ACSL4 or ACSL3 or ACSL1 or ACSL5.
- AMP + hexacosenoyl-CoA + PPi ⇌ ATP + CoA + ximenic acid in the cytosol. Long-Chain-Fatty-Acid Coenzyme A Ligase (EC 6.2.1.3), encoded by ACSL4 or ACSL3 or ACSL1 or ACSL5.
- AMP + linolenoyl-CoA + PPi ⇌ ATP + CoA + linolenate in the cytosol. HMR_0349 (EC 6.2.1.3), encoded by ACSL4 or ACSL3 or ACSL1 or ACSL5.
- (6Z,9Z,12Z,15Z)-octadecatetraenoyl-CoA + AMP + PPi ⇌ ATP + CoA + stearidonic acid in the cytosol. HMR_0353 (EC 6.2.1.3), encoded by ACSL4 or ACSL3 or ACSL1 or ACSL5.
- (8Z,11Z,14Z,17Z)-eicosatetraenoyl-CoA + AMP + PPi ⇌ ATP + CoA + omega-3-arachidonic acid in the cytosol. HMR_0357 (EC 6.2.1.3), encoded by ACSL4 or ACSL3 or ACSL1 or ACSL5.
- (5Z,8Z,11Z,14Z,17Z)-eicosapentaenoyl-CoA + AMP + PPi ⇌ ATP + CoA + EPA in the cytosol. HMR_0361 (EC 6.2.1.3), encoded by ACSL4 or ACSL3 or ACSL1 or ACSL5. PMID 10479480, 9784915.
- (7Z,10Z,13Z,16Z,19Z)-docosapentaenoyl-CoA + AMP + PPi ⇌ ATP + CoA + DPA in the cytosol. HMR_0365 (EC 6.2.1.3), encoded by ACSL4 or ACSL3 or ACSL1 or ACSL5.
- (9Z,12Z,15Z,18Z,21Z)-TPA + ATP + CoA ⇌ (9Z,12Z,15Z,18Z,21Z)-tetracosapentaenoyl-CoA + AMP + PPi in the cytosol. HMR_0369 (EC 6.2.1.3), encoded by ACSL4 or ACSL3 or ACSL1 or ACSL5.
- (6Z,9Z,12Z,15Z,18Z,21Z)-THA + ATP + CoA ⇌ (6Z,9Z,12Z,15Z,18Z,21Z)-tetracosahexaenoyl-CoA + AMP + PPi in the cytosol. HMR_0373 (EC 6.2.1.3), encoded by ACSL4 or ACSL3 or ACSL1 or ACSL5. PMID 9784915.
- (4Z,7Z,10Z,13Z,16Z,19Z)-docosahexaenoyl-CoA + AMP + PPi ⇌ ATP + CoA + DHA in the cytosol. HMR_0377 (EC 6.2.1.3), encoded by ACSL4 or ACSL3 or ACSL1 or ACSL5.
- (11Z,14Z,17Z)-eicosatrienoic acid + ATP + CoA ⇌ (11Z,14Z,17Z)-eicosatrienoyl-CoA + AMP + PPi in the cytosol. Long-Chain-Fatty-Acid Coenzyme A Ligase (EC 6.2.1.3), encoded by ACSL4 or ACSL3 or ACSL1 or ACSL5.
- 13,16,19-docosatrienoic acid + ATP + CoA ⇌ 13,16,19-docosatrienoyl-CoA + AMP + PPi in the cytosol. Long-Chain-Fatty-Acid Coenzyme A Ligase (EC 6.2.1.3), encoded by ACSL4 or ACSL3 or ACSL1 or ACSL5.
- 10,13,16,19-docosatetraenoic acid + ATP + CoA ⇌ 10,13,16,19-docosatetraenoyl-CoA + AMP + PPi in the cytosol. Long-Chain-Fatty-Acid Coenzyme A Ligase (EC 6.2.1.3), encoded by ACSL4 or ACSL3 or ACSL1 or ACSL5.
- 12,15,18,21-tetracosatetraenoic acid + ATP + CoA ⇌ 12,15,18,21-tetracosatetraenoyl-CoA + AMP + PPi in the cytosol. Long-Chain-Fatty-Acid Coenzyme A Ligase (EC 6.2.1.3), encoded by ACSL4 or ACSL3 or ACSL1 or ACSL5.
- AMP + linoleoyl-CoA + PPi ⇌ ATP + CoA + linoleate in the cytosol. HMR_0397 (EC 6.2.1.3), encoded by ACSL4 or ACSL3 or ACSL1 or ACSL5. PMID 8584017.
- AMP + gamma-linolenoyl-CoA + PPi ⇌ ATP + CoA + gamma-linolenate in the cytosol. HMR_0401 (EC 6.2.1.3), encoded by ACSL4 or ACSL3 or ACSL1 or ACSL5. PMID 8584017.
- AMP + dihomo-gamma-linolenoyl-CoA + PPi ⇌ ATP + CoA + dihomo-gamma-linolenate in the cytosol. HMR_0405 (EC 6.2.1.3), encoded by ACSL4 or ACSL3 or ACSL1 or ACSL5.
- AMP + arachidonyl-CoA + PPi ⇌ arachidonate + ATP + CoA in the cytosol. HMR_0409 (EC 6.2.1.3), encoded by ACSL4 or ACSL3 or ACSL1 or ACSL5. PMID 8584017, 12525535, 11889465.
- (7Z,10Z,13Z,16Z)-docosatetraenoyl-CoA + AMP + PPi ⇌ adrenic acid + ATP + CoA in the cytosol. HMR_0413 (EC 6.2.1.3), encoded by ACSL4 or ACSL3 or ACSL1 or ACSL5.
- (9Z,12Z,15Z,18Z)-TTA + ATP + CoA ⇌ (9Z,12Z,15Z,18Z)-tetracosatetraenoyl-CoA + AMP + PPi in the cytosol. HMR_0417 (EC 6.2.1.3), encoded by ACSL4 or ACSL3 or ACSL1 or ACSL5.
- (6Z,9Z,12Z,15Z,18Z)-TPA + ATP + CoA ⇌ (6Z,9Z,12Z,15Z,18Z)-tetracosapentaenoyl-CoA + AMP + PPi in the cytosol. HMR_0421 (EC 6.2.1.3), encoded by ACSL4 or ACSL3 or ACSL1 or ACSL5. PMID 10479480, 9784915.
- (4Z,7Z,10Z,13Z,16Z)-DPA + ATP + CoA ⇌ (4Z,7Z,10Z,13Z,16Z)-docosapentaenoyl-CoA + AMP + PPi in the cytosol. HMR_0425 (EC 6.2.1.3), encoded by ACSL4 or ACSL3 or ACSL1 or ACSL5.
- (11Z,14Z)-eicosadienoic acid + ATP + CoA ⇌ (11Z,14Z)-eicosadienoyl-CoA + AMP + PPi in the cytosol. Long-Chain-Fatty-Acid Coenzyme A Ligase (EC 6.2.1.3), encoded by ACSL4 or ACSL3 or ACSL1 or ACSL5.
- (13Z,16Z)-docosadienoic acid + ATP + CoA ⇌ (13Z,16Z)-docosadienoyl-CoA + AMP + PPi in the cytosol. Long-Chain-Fatty-Acid Coenzyme A Ligase (EC 6.2.1.3), encoded by ACSL4 or ACSL3 or ACSL1 or ACSL5.
- 10,13,16-docosatrienoyl-CoA + AMP + PPi ⇌ 10,13,16-docosatriynoic acid + ATP + CoA in the cytosol. Long-Chain-Fatty-Acid Coenzyme A Ligase (EC 6.2.1.3), encoded by ACSL4 or ACSL3 or ACSL1 or ACSL5.

Genes: ACSM3, ACSL4, ACSL3, ACSL1, ACSL5, ACOT2

Subsystem: Fatty acid activation (cytosolic)